Synthesis and degradation of ketone bodies in Clostridium botulinum (strain Eklund 17B / Type B)
Subsystem of Path2Models BMID000000140673, a genome-scale metabolic model of Clostridium botulinum (strain Eklund 17B / Type B). It holds 3 reactions and 4 genes.
The model assigns no subsystems; reactions are grouped by the KEGG pathway of their KEGG reaction, so a group may be only a fragment of its pathway. Arrows are two-way because the pipeline did not curate directions.

- H(+) + acetoacetate <-> CO(2) + acetone in the intracellular. Acetoacetate carboxy-lyase (acetone-forming) (EC 4.1.1.4), encoded by CLL_A2135 or MetaCyc_GJ4H_2126_MONOMER. KEGG R01366.
- acetoacetate + succinyl-CoA(5-) <-> acetoacetyl-CoA(4-) + succinate(2-) in the intracellular. succinyl-CoA:acetoacetate CoA-transferase (EC 2.8.3.5), encoded by CLL_A0699. KEGG R00410.
- CoA + acetoacetyl-CoA(4-) <-> 2 acetyl-CoA(4-) in the intracellular. Acetyl-CoA:acetyl-CoA C-acetyltransferase (EC 2.3.1.16, 2.3.1.9), encoded by CLL_A0490. KEGG R00238.

Genes: CLL_A0490, CLL_A2135, MetaCyc_GJ4H_2126_MONOMER, CLL_A0699